Tryptophan metabolism in Ligilactobacillus pobuzihii E100301 = KCTC 13174
Subsystem of Lactobacillus pobuzihii E100301 (Tjmoutinho/Lactobacillus), a genome-scale metabolic model of Ligilactobacillus pobuzihii E100301 = KCTC 13174. It holds 3 reactions and 2 genes.
The model file names no subsystems; reactions are grouped by the subsystem or pathway that their identifiers have in BiGG, VMH, KEGG or MetaCyc, so a group may be only a fragment of its pathway.

- H2O + NADP + 5-(2'-Formylethyl)-4,6-dihydroxypicolinate ⇌ NADPH + 2 H+ + 5-(2'-Carboxyethyl)-4,6-dihydroxypicolinate in the cytosol. rxn03366 (EC 1.2.1.-), encoded by 1242253_._3_._peg_._1382.
- H2O + NAD + 5-(2'-Formylethyl)-4,6-dihydroxypicolinate ⇌ NADH + 2 H+ + 5-(2'-Carboxyethyl)-4,6-dihydroxypicolinate in the cytosol. rxn03365 (EC 1.2.1.-), encoded by 1242253_._3_._peg_._1382.
- NAD + CoA + H+ + 2-Oxoadipate ⇌ NADH + CO2 + Glutaryl-CoA in the cytosol. 2-oxoadipate dehydrogenase complex (EC 1.2.4.2, 1.8.1.4, 2.3.1.61), encoded by 1242253_._3_._peg_._1106.